Cardiolipin Biosynthesis CL(8:0/10:0/14:0/i-20:0) (SMP0667166)

Organism: Rattus norvegicus
Category: Metabolite Pathway / Metabolic
Propagated by homology from SMP0226266

Description:
Cardiolipin (CL) is an important component of the inner mitochondrial membrane where it constitutes about 20% of the total lipid composition. It is essential for the optimal function of numerous enzymes that are involved in mitochondrial energy metabolism (Wikipedia). Cardiolipin biosynthesis occurs mainly in the mitochondria, but there also exists an alternative synthesis route for CDP-diacylglycerol that takes place in the endoplasmic reticulum. This second route may supplement this pathway. All membrane-localized enzymes are coloured dark green in the image. First, dihydroxyacetone phosphate (or glycerone phosphate) from glycolysis is used by the cytosolic enzyme glycerol-3-phosphate dehydrogenase [NAD(+)] to synthesize sn-glycerol 3-phosphate. Second, the mitochondrial outer membrane enzyme glycerol-3-phosphate acyltransferase esterifies an acyl-group to the sn-1 position of sn-glycerol 3-phosphate to form 1-acyl-sn-glycerol 3-phosphate (lysophosphatidic acid or LPA). Third, the enzyme 1-acyl-sn-glycerol-3-phosphate acyltransferase converts LPA into phosphatidic acid (PA or 1,2-diacyl-sn-glycerol 3-phosphate) by esterifying an acyl-group to the sn-2 position of the glycerol backbone. PA is then transferred to the inner mitochondrial membrane to continue cardiolipin synthesis. Fourth, magnesium-dependent phosphatidate cytidylyltransferase catalyzes the conversion of PA into CDP-diacylglycerol. Fifth, CDP-diacylglycerol--glycerol-3-phosphate 3-phosphatidyltransferase synthesizes phosphatidylglycerophosphate (PGP). Sixth, phosphatidylglycerophosphatase and protein-tyrosine phosphatase dephosphorylates PGP to form phosphatidylglycerol (PG). Last, cardiolipin synthase catalyzes the synthesis of cardiolipin by transferring a phosphatidyl group from a second CDP-diacylglycerol to PG. It requires a divalent metal cation cofactor.

References:
PMID 15057822, PMID 22673903, PMID 15489334, PMID 15632090